glutathione-peroxide redox reactions in Ectocarpus
Subsystem of phaeogem Ectocarpus sp3 FEMALE, a genome-scale metabolic model of Ectocarpus. It holds 3 reactions and 19 genes.

- 2 glutathione + a hydroperoxy-fatty-acyl-[lipid] => glutathione disulfide + a hydroxy-fatty-acyl-[lipid] + H2O in the cytosol. PHGPX, encoded by (Ecto_sp3_F_contig17737_4955_1) or (Ecto_sp3_F_contig727_15400_1).
- glutathione disulfide + NADPH + H+ => NADP+ + 2 glutathione in the cytosol. glutathione:NADP+ oxidoreductase, encoded by (Ecto_sp3_F_contig6253_14286_1) or (Ecto_sp3_F_contig57037_13558_1) or (Ecto_sp3_F_contig17163_4693_1).
- 2 glutathione + hydrogen peroxide => glutathione disulfide + 2 H2O in the cytosol. glutathione peroxidase, encoded by (Ecto_sp3_F_contig727_15400_1) or (Ecto_sp3_F_contig5331_12990_1) or (Ecto_sp3_F_contig3941_10677_1) or (Ecto_sp3_F_contig6680_14742_1) or (Ecto_sp3_F_contig17737_4955_1) or (Ecto_sp3_F_contig14251_3104_1) or (Ecto_sp3_F_contig4514_11659_1) or (Ecto_sp3_F_contig4423_11501_1) or (Ecto_sp3_F_contig5556_13316_1) or (Ecto_sp3_F_contig3263_9426_1) or (Ecto_sp3_F_contig231_6998_1) or (Ecto_sp3_F_contig5513_13266_1 and Ecto_sp3_F_contig2267_6850_1 and Ecto_sp3_F_contig2267_6851_1) or (Ecto_sp3_F_contig1992_5886_1) or (Ecto_sp3_F_contig36555_10185_1).

Genes: Ecto_sp3_F_contig17737_4955_1, Ecto_sp3_F_contig727_15400_1, Ecto_sp3_F_contig5331_12990_1, Ecto_sp3_F_contig3941_10677_1, Ecto_sp3_F_contig6680_14742_1, Ecto_sp3_F_contig14251_3104_1, Ecto_sp3_F_contig4514_11659_1, Ecto_sp3_F_contig4423_11501_1, Ecto_sp3_F_contig5556_13316_1, Ecto_sp3_F_contig3263_9426_1, Ecto_sp3_F_contig231_6998_1, Ecto_sp3_F_contig5513_13266_1, Ecto_sp3_F_contig2267_6850_1, Ecto_sp3_F_contig2267_6851_1, Ecto_sp3_F_contig1992_5886_1, Ecto_sp3_F_contig36555_10185_1, Ecto_sp3_F_contig6253_14286_1, Ecto_sp3_F_contig57037_13558_1, Ecto_sp3_F_contig17163_4693_1